1403335.5 (emmamglass/PATHGENN): Amino sugar and nucleotide sugar metabolism
Organism: Porphyromonas gingivalis 381
12 reactions and 16 genes.
The model file names no subsystems; reactions are grouped by the subsystem or pathway that their identifiers have in BiGG, VMH, KEGG or MetaCyc, so a group may be only a fragment of its pathway.
Identifiers like pgn:PGN_0613 are KEGG genes, often of other species, which seem to stand in for this genome's matching genes.

1. rxn04703 (rxn04703_c), EC 1.1.1.-
   UDP-N-acetyl-D-galactosamine + H2O + 2 NAD <=> UDP-N-acetyl-D-galactosaminuronic acid + 2 NADH + 3 H+  (cytosol)
   Genes: pgn:PGN_0613

2. Phosphoenolpyruvate:Udp-N-Acetyl-D-Glucosamine 1-Carboxyvinyl-Transferase (rxn00461_c), EC 2.5.1.7
   UDP-N-acetylglucosamine + Phosphoenolpyruvate => UDP-N-acetylglucosamine enolpyruvate + Phosphate  (cytosol)
   Genes: aaq:AOC05_14465 or pgn:PGN_1153

3. UDP-N-acetylmuramate:NADP+ oxidoreductase (rxn02285_c), EC 1.1.1.158, 1.3.1.98
   NADP + UDP-MurNAc <=> NADPH + H+ + UDP-N-acetylglucosamine enolpyruvate  (cytosol)
   Genes: pgn:PGN_1130

4. UDP-N-acetylmuramate:NADP+ oxidoreductase (rxn02284_c), EC 1.1.1.158, 1.3.1.98
   UDP-MurNAc + NAD <=> NADH + H+ + UDP-N-acetylglucosamine enolpyruvate  (cytosol)
   Genes: pgn:PGN_1130

5. chitobiose N-acetylglucosaminohydrolase (rxn15005_c), EC 3.2.1.52
   Chitobiose + H2O <=> 2 N-Acetyl-beta-D-glucosamine  (cytosol)
   Genes: pgn:PGN_0039 or ecog:FIV45_17100 or pth:PTH_2281 or pgn:PGN_0009

6. N-Acetylmuramate 6-Phosphate Hydro-Lyase (N-Acetyl-D-Glucosamine 6-Phosphate Forming) (rxn15745_c), EC 4.2.1.126
   2-acetamido-3-O-[(1R)-1-carboxylatoethyl]-2-deoxy-6-O-phosphonato-beta-D-glucopyranose + H2O <=> N-Acetyl-D-glucosamine 6-phosphate + D-Lactate  (cytosol)
   Genes: pgn:PGN_1196

7. Udp-N-Acetylglucosamine Hydro-Lyase (Inverting; Udp-2-Acetamido-2,6-Dideoxy-Beta-L-Arabino-Hexos-4-Ulose-Forming) (rxn16543_c), EC 4.2.1.115
   UDP-N-acetylglucosamine => UDP-2-acetamido-2,6-dideoxy-beta-L-arabino-4-hexulose + H2O  (cytosol)
   Genes: dal:Dalk_0626

8. UDP-N-acetyl-D-glucosamine 2-epimerase (rxn00297_c), EC 5.1.3.14
   UDP-N-acetylglucosamine <=> UDP-N-acetyl-D-mannosamine  (cytosol)
   Genes: pgn:PGN_0234

9. UDP-N-acetyl-D-mannosamine:NAD+ 1-oxidoreductase (rxn02377_c), EC 1.1.1.-, 1.1.1.336
   H2O + 2 NAD + UDP-N-acetyl-D-mannosamine <=> UDP-N-acetyl-D-mannosaminouronate + 2 NADH + 3 H+  (cytosol)
   Genes: pgn:PGN_0224

10. Udp-4-Deoxy-4-Formamido-L-Arabinose:Undecaprenyl-Phosphate 4-Deoxy-4-Formamido-L-Arabinosyltransferase (rxn07476_c), EC 2.4.2.-, 2.7.8.30
   UDP-L-Ara4FN + H+ + Undecaprenylphosphate <=> Undecaprenyl phosphate alpha-L-Ara4FN + UDP  (cytosol)
   Genes: dao:Desac_2864

11. Atp:D-Glucosamine 6-Phosphotransferase (rxn31936_c), EC 2.7.1.1, 2.7.1.8
   GLUM + ATP <=> ADP + H+ + D-Glucosamine phosphate  (cytosol)
   Genes: pgn:PGN_1197

12. D-Glucosamine-6-Phosphate Aminohydrolase (Ketol Isomerizing) (rxn15061_c), EC 3.5.99.6
   D-Glucosamine phosphate + H2O <=> NH3 + 6-O-phosphonato-beta-D-fructofuranose  (cytosol)
   Genes: pgn:PGN_0606 or pgn:PGN_0827